Transport, Outer Membrane Porin in an organism or community that the file does not name
Subsystem of SRR9275274.asm1 (Gibbons-Lab/2021_microbiome_course_data), a genome-scale metabolic model of an organism or community that the file does not name. It holds 105 reactions and 3 genes.
The model file names no subsystems; reactions are grouped by the subsystem or pathway that their identifiers have in BiGG, VMH, KEGG or MetaCyc, so a group may be only a fragment of its pathway.

- 2',3'-Cyclic AMP [extracellular space] <-> 2',3'-Cyclic AMP [periplasm]. 23cAMP transport via diffusion (extracellular to periplasm), no gene assigned. MetaNetX MNXR94718.
- 2',3'-Cyclic CMP [extracellular space] <-> 2',3'-Cyclic CMP [periplasm]. 23cCMP transport via diffusion (extracellular to periplasm), no gene assigned. MetaNetX MNXR94720.
- 2',3'-Cyclic GMP [extracellular space] <-> 2',3'-Cyclic GMP [periplasm]. 23cGMP transport via diffusion (extracellular to periplasm), no gene assigned. MetaNetX MNXR94721.
- 2',3'-Cyclic UMP [extracellular space] <-> 2',3'-Cyclic UMP [periplasm]. 23cUMP transport via diffusion (extracellular to periplasm), no gene assigned. MetaNetX MNXR94726.
- L-alanine-D-glutamate-meso-2,6-diaminoheptanedioate [extracellular space] <-> L-alanine-D-glutamate-meso-2,6-diaminoheptanedioate [periplasm]. LalaDgluMdap (tripeptide) transport via diffusion (extracellular to periplasm), no gene assigned. MetaNetX MNXR94971.
- L-alanine-D-glutamate-meso-2,6-diaminoheptanedioate-D-alanine [extracellular space] <-> L-alanine-D-glutamate-meso-2,6-diaminoheptanedioate-D-alanine [periplasm]. LalaDgluMdapDala (pentapeptide) transport via diffusion (extracellular to periplasm), no gene assigned. MetaNetX MNXR95051.
- N-Acetyl-D-glucosamine [extracellular space] <-> N-Acetyl-D-glucosamine [periplasm]. N-Acetyl-D-glucosamine transport via diffusion (extracellular to periplasm), no gene assigned. MetaNetX MNXR95252.
- Acetate [extracellular space] <-> Acetate [periplasm]. Acetate transport via diffusion (extracellular to periplasm), encoded by k141_100_1. Rhea 27814, 27815; MetaNetX MNXR95431.
- L-Alanine [extracellular space] <-> L-Alanine [periplasm]. L-alanine transport via diffusion (extracellular to periplasm), no gene assigned. MetaNetX MNXR95706.
- N-Acetyl-D-glucosamine(anhydrous)N-Acetylmuramic acid [extracellular space] <-> N-Acetyl-D-glucosamine(anhydrous)N-Acetylmuramic acid [periplasm]. GlcNAc-anhMurNAc transport via diffusion (extracellular to periplasm), no gene assigned. MetaNetX MNXR95839.
- L-Arabinose [extracellular space] <-> L-Arabinose [periplasm]. L-arabinose transport via diffusion (extracellular to periplasm), no gene assigned. MetaNetX MNXR95913.
- L-Arginine [extracellular space] <-> L-Arginine [periplasm]. L-arginine transport via diffusion (extracellular to periplasm), no gene assigned. Rhea 32143, 32144; MetaNetX MNXR95951.
- L-Asparagine [extracellular space] <-> L-Asparagine [periplasm]. L-asparagine transport via diffusion (extracellular to periplasm), no gene assigned. MetaNetX MNXR96069.
- Butyrate (n-C4:0) [extracellular space] <-> Butyrate (n-C4:0) [periplasm]. Butyrate transport via diffusion (extracellular to periplasm), encoded by k141_100_1. MetaNetX MNXR96352.
- Calcium [extracellular space] <-> Calcium [periplasm]. Calcium (Ca+2) transport via diffusion (extracellular to periplasm) (EC 3.6.3.8), encoded by k141_100_1. Rhea 29671, 29672; MetaNetX MNXR96436.
- Cadmium [extracellular space] <-> Cadmium [periplasm]. Cadmium (Cd+2) transport via diffusion (extracellular to periplasm), encoded by k141_100_1. Rhea 28707, 28708; MetaNetX MNXR96499.
- Cellobiose [extracellular space] <-> Cellobiose [periplasm]. Cellobiose transport transport via diffusion extracellular to periplasm, no gene assigned. MetaNetX MNXR96760.
- Chloride [extracellular space] <-> Chloride [periplasm]. Chloride (Cl-1) transport via diffusion (extracellular to periplasm), encoded by k141_100_1. Rhea 29823, 29824; MetaNetX MNXR96797.
- Chloramphenicol [extracellular space] <-> Chloramphenicol [periplasm]. Chloramphenicol transport via diffusion (extracellular to periplasm), no gene assigned. Rhea 35287, 35288; MetaNetX MNXR96808.
- CO2 [extracellular space] <-> CO2 [periplasm]. CO2 transport via diffusion (extracellular to periplasm), encoded by k141_100_1 (can also be spontaneous). MetaNetX MNXR96810.
- Co2+ [extracellular space] <-> Co2+ [periplasm]. Cobalt (Co+2) transport via diffusion (extracellular to periplasm), encoded by k141_100_1. Rhea 28578, 28579; MetaNetX MNXR96821.
- L-Carnitine [extracellular space] <-> L-Carnitine [periplasm]. L-carnitine transport via diffusion (extracellular to periplasm), no gene assigned. Rhea 34959, 34960; MetaNetX MNXR96906.
- Copper [extracellular space] <-> Copper [periplasm]. Copper (Cu+2) transport via diffusion (extracellular to periplasm), encoded by k141_100_1. Rhea 28703, 28704; MetaNetX MNXR96951.
- DAMP [extracellular space] <-> DAMP [periplasm]. DAMP transport via diffusion (extracellular to periplasm), no gene assigned. MetaNetX MNXR97136.
- Decanoate (n-C10:0) [extracellular space] <-> Decanoate (n-C10:0) [periplasm]. Decanoate transport via diffusion (extracellular to periplasm), no gene assigned. MetaNetX MNXR97181.
- DCMP [extracellular space] <-> DCMP [periplasm]. DCMP transport via diffusion (extracellular to periplasm), no gene assigned. MetaNetX MNXR97186.
- DGMP [extracellular space] <-> DGMP [periplasm]. DGMP transport via diffusion (extracellular to periplasm), no gene assigned. MetaNetX MNXR97322.
- DIMP C10H12N4O7P [extracellular space] <-> DIMP C10H12N4O7P [periplasm]. DIMP transport via diffusion (extracellular to periplasm), no gene assigned. MetaNetX MNXR97463.
- Doxorubicin [extracellular space] <-> Doxorubicin [periplasm]. Doxorubicin transport via diffusion (extracellular to periplasm), no gene assigned. Rhea 35079, 35080; MetaNetX MNXR97760.
- DTMP [extracellular space] <-> DTMP [periplasm]. DTMP transport via diffusion (extracellular to periplasm), no gene assigned. MetaNetX MNXR97806.
- DUMP [extracellular space] <-> DUMP [periplasm]. DUMP transport via diffusion (extracellular to periplasm), no gene assigned. MetaNetX MNXR97813.
- Ethanolamine [extracellular space] <-> Ethanolamine [periplasm]. Ethanolamine transport via diffusion (extracellular), no gene assigned. Rhea 32747, 32748; MetaNetX MNXR97974.
- Ethanol [extracellular space] <-> Ethanol [periplasm]. Ethanol transport via diffusion (extracellular to periplasm), encoded by k141_100_1. Rhea 35267, 35268; MetaNetX MNXR97980.
- Fe2+ [extracellular space] <-> Fe2+ [periplasm]. Iron (II) transport via diffusion (extracellular to periplasm), encoded by k141_100_1 or k141_35_50. Rhea 28486, 28487; MetaNetX MNXR99505.
- Iron (Fe3+) [extracellular space] <-> Iron (Fe3+) [periplasm]. Iron (III) transport via diffusion (extracellular to periplasm), encoded by k141_100_1. Rhea 34971, 34972; MetaNetX MNXR99522.
- Formate [extracellular space] <-> Formate [periplasm]. Formate transport via diffusion (extracellular to periplasm), encoded by k141_100_1. Rhea 29679, 29680; MetaNetX MNXR99620.
- D-Fructose [extracellular space] <-> D-Fructose [periplasm]. D-fructose transport via diffusion (extracellular to periplasm), no gene assigned. MetaNetX MNXR99663.
- L-Fucose [extracellular space] <-> L-Fucose [periplasm]. L-fucose transport via diffusion (extracellular to periplasm), no gene assigned. MetaNetX MNXR99704.
- Fusidic acid [extracellular space] <-> Fusidic acid [periplasm]. Fusidic acid transport via diffusion (extracellular to periplasm), no gene assigned. Rhea 35103, 35104; MetaNetX MNXR99717.
- Beta D-Galactose [extracellular space] <-> Beta D-Galactose [periplasm]. Beta D-galactose transport via diffusion (extracellular to periplasm), no gene assigned. MetaNetX MNXR99953.
- D-Glucuronate [extracellular space] <-> D-Glucuronate [periplasm]. D-glucuronat transport via diffusion (extracellular to periplasm), encoded by k141_100_1. MetaNetX MNXR100235.
- L-Glutamine [extracellular space] <-> L-Glutamine [periplasm]. L-glutamine transport via diffusion (extracellular to periplasm), no gene assigned. MetaNetX MNXR100259.
- L-Glutamate [extracellular space] <-> L-Glutamate [periplasm]. L-glutamate transport via diffusion (extracellular to periplasm), no gene assigned. MetaNetX MNXR100301.
- Glycerol 2-phosphate [extracellular space] <-> Glycerol 2-phosphate [periplasm]. Glycerol-2-phosphate transport via diffusion (extracellular to periplasm), no gene assigned. MetaNetX MNXR100319.
- Glycerol [extracellular space] <-> Glycerol [periplasm]. Glycerol transport via diffusion (extracellular to periplasm), encoded by k141_100_1. Rhea 29675, 29676; MetaNetX MNXR100343.
- Reduced glutathione [extracellular space] <-> Reduced glutathione [periplasm]. Glutathione transport via diffusion (extracellular to periplasm), no gene assigned. MetaNetX MNXR100449.
- H2O [extracellular space] <-> H2O [periplasm]. H2O transport via diffusion (extracellular to periplasm), encoded by k141_100_1 (can also be spontaneous). Rhea 29667, 29668; MetaNetX MNXR98641.
- Hydrogen sulfide [extracellular space] <-> Hydrogen sulfide [periplasm]. H2s transport via diffusion (extracellular to periplasm), no gene assigned. MetaNetX MNXR100494.
- Hydrogen [extracellular space] <-> Hydrogen [periplasm]. Hydrogen transport via diffusion (extracellular to periplasm), encoded by k141_100_1. MetaNetX MNXR100495.
- L-Histidine [extracellular space] <-> L-Histidine [periplasm]. L-histidine transport via diffusion (extracellular to periplasm), no gene assigned. MetaNetX MNXR100649.
- Hexanoate (n-C6:0) [extracellular space] <-> Hexanoate (n-C6:0) [periplasm]. Hexanoate transport via diffusion (extracellular to periplasm), no gene assigned. MetaNetX MNXR100750.
- Hypoxanthine [extracellular space] <-> Hypoxanthine [periplasm]. Hypoxanthine transport via diffusion (extracellular to periplasm), encoded by k141_100_1. MetaNetX MNXR100749.
- H+ [extracellular space] <-> H+ [periplasm]. Proton transport via diffusion (extracellular to periplasm), encoded by k141_100_1. Rhea 34979, 34980; MetaNetX MNXR100765.
- L-Isoleucine [extracellular space] <-> L-Isoleucine [periplasm]. L-isoleucine transport via diffusion (extracellular to periplasm), encoded by k141_100_1. MetaNetX MNXR100824.
- Indole [extracellular space] <-> Indole [periplasm]. Indole transport via diffusion (extracellular to periplasm), no gene assigned. MetaNetX MNXR100836.
- Potassium [extracellular space] <-> Potassium [periplasm]. Potassium transport via diffusion (extracellular to periplasm), encoded by k141_100_1. Rhea 29463, 29464; MetaNetX MNXR100950.
- L-alanine-D-glutamate [extracellular space] <-> L-alanine-D-glutamate [periplasm]. L-alanyl-D-glutamate transport via diffusion (extracellular to periplasm), no gene assigned. Rhea 35127, 35128; MetaNetX MNXR101003.
- L-alanine-L-glutamate [extracellular space] <-> L-alanine-L-glutamate [periplasm]. L-alanyl-L-glutamate transport via diffusion (extracellular to periplasm), no gene assigned. Rhea 35135, 35136; MetaNetX MNXR101005.
- Lactose [extracellular space] <-> Lactose [periplasm]. Lactose transport via diffusion (extracellular to periplasm), no gene assigned. MetaNetX MNXR101027.
- L-Leucine [extracellular space] <-> L-Leucine [periplasm]. L-leucine transport via diffusion (extracellular to periplasm), encoded by k141_100_1. MetaNetX MNXR101057.
- L-Lysine [extracellular space] <-> L-Lysine [periplasm]. L-lysine transport via diffusion (extracellular to periplasm), encoded by k141_100_1. MetaNetX MNXR101269.
- L-Lyxose [extracellular space] <-> L-Lyxose [periplasm]. L-Lyxose transport via diffusion (extracellular to periplasm), no gene assigned. MetaNetX MNXR101272.
- 2(alpha-D-Mannosyl)-D-glycerate [extracellular space] <-> 2(alpha-D-Mannosyl)-D-glycerate [periplasm]. 2-O-alpha-mannosyl-D-glycerate transport via diffusion (extracellular to periplasm), no gene assigned. MetaNetX MNXR101395.
- D-Mannose [extracellular space] <-> D-Mannose [periplasm]. D-mannose transport via diffusion (extracellular to periplasm), no gene assigned. MetaNetX MNXR101402.
- Methanol [extracellular space] <-> Methanol [periplasm]. Methanol transport via diffusion (extracellular to periplasm), encoded by k141_100_1 (can also be spontaneous). Rhea 34871, 34872; MetaNetX MNXR101464.
- L-Methionine [extracellular space] <-> L-Methionine [periplasm]. L-methionine transport via diffusion (extracellular to periplasm), no gene assigned. MetaNetX MNXR101493.
- Magnesium [extracellular space] <-> Magnesium [periplasm]. Magnesium (Mg+2) transport via diffusion (extracellular to periplasm), encoded by k141_100_1. Rhea 29827, 29828; MetaNetX MNXR101507.
- Manganese [extracellular space] <-> Manganese [periplasm]. Manganese (Mn+2) transport via diffusion (extracellular to periplasm), encoded by k141_100_1. Rhea 28699, 28700; MetaNetX MNXR101670.
- Molybdate [extracellular space] <-> Molybdate [periplasm]. Molybdate transport via diffusion (extracellular to periplasm), encoded by k141_100_1. Rhea 34907, 34908; MetaNetX MNXR101690.
- Methanesulfonate [extracellular space] <-> Methanesulfonate [periplasm]. Methanesulfonate transport via diffusion (extracellular to periplasm), encoded by k141_100_1. MetaNetX MNXR101742.
- Sodium [extracellular space] <-> Sodium [periplasm]. Sodium transport via diffusion (extracellular to periplasm), encoded by k141_100_1. Rhea 34963, 34964; MetaNetX MNXR101804.
- Ammonium [extracellular space] <-> Ammonium [periplasm]. Ammonia transport via diffusion (extracellular to periplasm), encoded by k141_100_1 (can also be spontaneous). Rhea 28747, 28748; MetaNetX MNXR101950.
- Nickel [extracellular space] <-> Nickel [periplasm]. Nickel transport via diffusion (extracellular to periplasm), encoded by k141_100_1. Rhea 29831, 29832; MetaNetX MNXR101958.
- Nitrite [extracellular space] <-> Nitrite [periplasm]. Nitrite transport via diffusion (extracellular to periplasm), encoded by k141_100_1. Rhea 28983, 28984; MetaNetX MNXR101912.
- Nitrate [extracellular space] <-> Nitrate [periplasm]. Nitrate transport via diffusion (extracellular to periplasm), encoded by k141_100_1. Rhea 34923, 34924; MetaNetX MNXR101992.
- O2 [extracellular space] <-> O2 [periplasm]. Oxygen transport via diffusion (extracellular to periplasm), spontaneous (no gene). MetaNetX MNXR102090.
- Octanoate (n-C8:0) [extracellular space] <-> Octanoate (n-C8:0) [periplasm]. Octanoate transport via diffusion (extracellular to periplasm), no gene assigned. Rhea 29759, 29760; MetaNetX MNXR99126.
- Ornithine [extracellular space] <-> Ornithine [periplasm]. Ornithine transport via diffusion (extracellular to periplasm), no gene assigned. MetaNetX MNXR102223.
- Phenylacetaldehyde [extracellular space] <-> Phenylacetaldehyde [periplasm]. Phenethylacetaldehyde transport via diffusion (extracellular to periplasm), no gene assigned. MetaNetX MNXR102312.
- Phenethylamine [extracellular space] <-> Phenethylamine [periplasm]. Phenethylamine transport via diffusion (extracellular to periplasm), no gene assigned. Rhea 29743, 29744; MetaNetX MNXR102462.
- Phosphate [extracellular space] <-> Phosphate [periplasm]. Phosphate transport via diffusion (extracellular to periplasm), encoded by k141_100_1. Rhea 32823, 32824; MetaNetX MNXR102871.
- Propionate (n-C3:0) [extracellular space] <-> Propionate (n-C3:0) [periplasm]. Propionate transport via diffusion, encoded by k141_100_1. MetaNetX MNXR103094.
- L-Prolinylglycine [extracellular space] <-> L-Prolinylglycine [periplasm]. L-Prolinylglycine transport via diffusion (extracellular to periplasm), no gene assigned. MetaNetX MNXR103191.
- L-Proline [extracellular space] <-> L-Proline [periplasm]. L-proline transport via diffusion (extracellular to periplasm), no gene assigned. MetaNetX MNXR103213.
- O-Phospho-L-serine [extracellular space] <-> O-Phospho-L-serine [periplasm]. Phospho-L-serine transport via diffusion (extracellular to periplasm), no gene assigned. MetaNetX MNXR103246.
- Putrescine [extracellular space] <-> Putrescine [periplasm]. Putrescine transport via diffusion (extracellular to periplasm), no gene assigned. MetaNetX MNXR103339.
- Pyruvate [extracellular space] <-> Pyruvate [periplasm]. Pyruvate transport via diffusion (extracellular to periplasm), encoded by k141_100_1. MetaNetX MNXR103384.
- Alpha-D-Ribose 5-phosphate [extracellular space] <-> Alpha-D-Ribose 5-phosphate [periplasm]. Ribose 5-phosphate transport via diffusion (extracellular to periplasm), no gene assigned. MetaNetX MNXR103411.
- L-Rhamnose [extracellular space] <-> L-Rhamnose [periplasm]. L-rhamnose transport via diffusion (extracellular to periplasm), no gene assigned. Rhea 34995, 34996; MetaNetX MNXR104042.
- Salmochelin-SX [extracellular space] <-> Salmochelin-SX [periplasm]. Salmochelin SX via diffusion extracellular to periplasm, no gene assigned. MetaNetX MNXR104262.
- Selenate [extracellular space] <-> Selenate [periplasm]. Selenate transport via diffusion (extracellular to periplasm), no gene assigned. Rhea 34887, 34888; MetaNetX MNXR104327.
- Selenite [extracellular space] <-> Selenite [periplasm]. Selenite transport via diffusion (extracellular to periplasm), no gene assigned. Rhea 34891, 34892; MetaNetX MNXR104325.
- Sulfite [extracellular space] <-> Sulfite [periplasm]. Sulfite transport via diffusion (extracellular to periplasm), encoded by k141_100_1. MetaNetX MNXR104460.
- Sulfate [extracellular space] <-> Sulfate [periplasm]. Sulfate transport via diffusion (extracellular to periplasm), encoded by k141_100_1 or k141_15_45. Rhea 34983, 34984; MetaNetX MNXR104469.
- Sucrose [extracellular space] <-> Sucrose [periplasm]. Sucrose transport transport via diffusion (extracellular to periplasm), no gene assigned. MetaNetX MNXR104641.
- Taurine [extracellular space] <-> Taurine [periplasm]. Taurine transport via diffusion (extracellular to periplasm), encoded by k141_100_1. MetaNetX MNXR104733.
- L-Threonine O-3-phosphate [extracellular space] <-> L-Threonine O-3-phosphate [periplasm]. Phospho-L-threonine transport via diffusion (extracellular to periplasm), no gene assigned. MetaNetX MNXR104845.
- Trehalose [extracellular space] <-> Trehalose [periplasm]. Trehalose transport via diffusion (extracellular to periplasm), no gene assigned. Rhea 17629, 17630; MetaNetX MNXR104933.
- Thiosulfate [extracellular space] <-> Thiosulfate [periplasm]. Thiosulfate transport via diffusion (extracellular to periplasm), encoded by k141_100_1. Rhea 32807, 32808; MetaNetX MNXR104966.
- Tetracycline [extracellular space] <-> Tetracycline [periplasm]. Tetracycline transport via diffusion (extracellular to periplasm), no gene assigned. Rhea 35239, 35240; MetaNetX MNXR104976.
- UDPglucose [extracellular space] <-> UDPglucose [periplasm]. UDPglucose transport via diffusion (extracellular to periplasm), no gene assigned. MetaNetX MNXR143086.
- L-Valine [extracellular space] <-> L-Valine [periplasm]. L-valine transport via diffusion (extracellular to periplasm), encoded by k141_100_1. Rhea 29703, 29704; MetaNetX MNXR105190.
- Xanthosine 5'-phosphate [extracellular space] <-> Xanthosine 5'-phosphate [periplasm]. XMP transport via diffusion (extracellular to periplasm), no gene assigned. MetaNetX MNXR105231.
- D-Xylose [extracellular space] <-> D-Xylose [periplasm]. D-xylose transport via diffusion (extracellular to periplasm), no gene assigned. MetaNetX MNXR105270.
- Zinc [extracellular space] <-> Zinc [periplasm]. Zinc (Zn+2) transport via diffusion (extracellular to periplasm), encoded by k141_100_1. Rhea 29351, 29352; MetaNetX MNXR105280.